TRUNC_100 (petemeng/metagenomics-best-practices): gallate degradation III (anaerobic)
Organism: an organism or community that the file does not name
6 reactions and 2 genes.

1. acetyl-CoA:phosphate acetyltransferase, EC 2.3.1.8
   Phosphate + Acetyl-CoA ⇌ CoA + Acetylphosphate  (cytosol)
   Genes: TRUNC_100__k141_55353_42

2. ATP:acetate phosphotransferase, EC 2.7.2.1
   ATP + Acetate ⇌ ADP + Acetylphosphate  (cytosol)
   Genes: TRUNC_100__k141_13204_22

3. ATP:propanoate phosphotransferase, EC 2.7.2.15, 2.7.2.1
   ATP + Propionate ⇌ ADP + Propionyl phosphate  (cytosol)
   Genes: TRUNC_100__k141_13204_22

4. (S)-3-Hydroxybutanoyl-CoA hydro-lyase, EC 4.2.1.150
   (S)-3-Hydroxybutyryl-CoA ⇌ H2O + Crotonyl-CoA  (cytosol)

5. (3R)-3-Hydroxybutanoyl-CoA hydro-lyase, EC 4.2.1.150
   (R)-3-Hydroxybutanoyl-CoA ⇌ H2O + Crotonyl-CoA  (cytosol)

6. rxn03874, EC 4.2.1.150
   H+ + H2O + Crotonyl-CoA ⇌ 3-Hydroxybutanoyl-CoA  (cytosol)

Genes: TRUNC_100__k141_55353_42, TRUNC_100__k141_13204_22